Fatty acid biosynthesis (odd-chain) in Homo sapiens
Subsystem of HS_578T (SysBioChalmers/EnzymeConstrained_humanModels), a genome-scale metabolic model of Homo sapiens. It holds 29 reactions and 1 gene.

1. HMR_2227, EC 2.3.1.85
   [ACP] + propanoyl-CoA → CoA + propanoyl-[ACP]  (cytosol)
   Genes: FASN

2. HMR_2228, EC 2.3.1.85
   H+ + malonyl-[ACP] + propanoyl-[ACP] → [ACP] + 3-oxopentanoyl-[ACP] + CO2  (cytosol)
   Genes: FASN

3. HMR_2229, EC 2.3.1.85
   3-oxopentanoyl-[ACP] + H+ + NADPH → 3-hydroxypentanoyl-[ACP] + NADP+  (cytosol)
   Genes: FASN

4. HMR_2230, EC 2.3.1.85
   3-hydroxypentanoyl-[ACP] → (2E)-pentenoyl-[ACP] + H2O  (cytosol)
   Genes: FASN

5. HMR_2231, EC 2.3.1.85
   (2E)-pentenoyl-[ACP] + H+ + NADPH → NADP+ + pentanoyl-[ACP]  (cytosol)
   Genes: FASN

6. HMR_2232, EC 2.3.1.85
   H+ + malonyl-[ACP] + pentanoyl-[ACP] → [ACP] + 3-oxoheptanoyl-[ACP] + CO2  (cytosol)
   Genes: FASN

7. HMR_2233, EC 2.3.1.85
   3-oxoheptanoyl-[ACP] + H+ + NADPH → 3-hydroxyheptanoyl-[ACP] + NADP+  (cytosol)
   Genes: FASN

8. HMR_2234, EC 2.3.1.85
   3-hydroxyheptanoyl-[ACP] → (2E)-heptenoyl-[ACP] + H2O  (cytosol)
   Genes: FASN

9. HMR_2235, EC 2.3.1.85
   (2E)-heptenoyl-[ACP] + H+ + NADPH → heptanoyl-[ACP] + NADP+  (cytosol)
   Genes: FASN

10. HMR_2236, EC 2.3.1.85
   H+ + heptanoyl-[ACP] + malonyl-[ACP] → [ACP] + 3-oxononanoyl-[ACP] + CO2  (cytosol)
   Genes: FASN

11. HMR_2237, EC 2.3.1.85
   3-oxononanoyl-[ACP] + H+ + NADPH → 3-hydroxynonanoyl-[ACP] + NADP+  (cytosol)
   Genes: FASN

12. HMR_2238, EC 2.3.1.85
   3-hydroxynonanoyl-[ACP] → (2E)-nonenoyl-[ACP] + H2O  (cytosol)
   Genes: FASN

13. HMR_2239, EC 2.3.1.85
   (2E)-nonenoyl-[ACP] + H+ + NADPH → NADP+ + nonanoyl-[ACP]  (cytosol)
   Genes: FASN

14. HMR_2240, EC 2.3.1.85
   H+ + malonyl-[ACP] + nonanoyl-[ACP] → [ACP] + 3-oxoundecanoyl-[ACP] + CO2  (cytosol)
   Genes: FASN

15. HMR_2241, EC 2.3.1.85
   3-oxoundecanoyl-[ACP] + H+ + NADPH → 3-hydroxyundecanoyl-[ACP] + NADP+  (cytosol)
   Genes: FASN

16. HMR_2242, EC 2.3.1.85
   3-hydroxyundecanoyl-[ACP] → (2E)-undecenoyl-[ACP] + H2O  (cytosol)
   Genes: FASN

17. HMR_2243, EC 2.3.1.85
   (2E)-undecenoyl-[ACP] + H+ + NADPH → NADP+ + undecanoyl-[ACP]  (cytosol)
   Genes: FASN

18. HMR_2244, EC 2.3.1.85
   H+ + malonyl-[ACP] + undecanoyl-[ACP] → [ACP] + 3-oxotridecanoyl-[ACP] + CO2  (cytosol)
   Genes: FASN

19. HMR_2245, EC 2.3.1.85
   3-oxotridecanoyl-[ACP] + H+ + NADPH → 3-hydroxytridecanoyl-[ACP] + NADP+  (cytosol)
   Genes: FASN

20. HMR_2246, EC 2.3.1.85
   3-hydroxytridecanoyl-[ACP] → (2E)-tridecenoyl-[ACP] + H2O  (cytosol)
   Genes: FASN

21. HMR_2247, EC 2.3.1.85
   (2E)-tridecenoyl-[ACP] + H+ + NADPH → NADP+ + tridecanoyl-[ACP]  (cytosol)
   Genes: FASN

22. HMR_2249, EC 2.3.1.85
   H+ + malonyl-[ACP] + tridecanoyl-[ACP] → [ACP] + 3-oxopentadecanoyl-[ACP] + CO2  (cytosol)
   Genes: FASN

23. HMR_2250, EC 2.3.1.85
   3-oxopentadecanoyl-[ACP] + H+ + NADPH → 3-hydroxypentadecanoyl-[ACP] + NADP+  (cytosol)
   Genes: FASN

24. HMR_2251, EC 2.3.1.85
   3-hydroxypentadecanoyl-[ACP] → (2E)-pentadecenoyl-[ACP] + H2O  (cytosol)
   Genes: FASN

25. HMR_2252, EC 2.3.1.85
   (2E)-pentadecenoyl-[ACP] + H+ + NADPH → NADP+ + pentadecanoyl-[ACP]  (cytosol)
   Genes: FASN

26. HMR_2254, EC 2.3.1.85
   H+ + malonyl-[ACP] + pentadecanoyl-[ACP] → [ACP] + 3-oxoheptadecanoyl-[ACP] + CO2  (cytosol)
   Genes: FASN

27. HMR_2255, EC 2.3.1.85
   3-oxoheptadecanoyl-[ACP] + H+ + NADPH → 3-hydroxyheptadecanoyl-[ACP] + NADP+  (cytosol)
   Genes: FASN

28. HMR_2256, EC 2.3.1.85
   3-hydroxyheptadecanoyl-[ACP] → (2E)-heptadecenoyl-[ACP] + H2O  (cytosol)
   Genes: FASN

29. HMR_2257, EC 2.3.1.85
   (2E)-heptadecenoyl-[ACP] + H+ + NADPH → heptadecanoyl-[ACP] + NADP+  (cytosol)
   Genes: FASN